One subsystem of Human_S_4_DEF (opencobra/cobratoolbox), a genome-scale metabolic model of Homo sapiens: 14 reactions.

- Cholesta-5,7-dien-3beta-ol <-> Previtamin D3 in the cytosol. Previtamin D3 formation, no gene assigned.
- Previtamin D3 <-> Lumisterol 3 in the cytosol. Lumisterol 3 formation, no gene assigned.
- Previtamin D3 <-> Tachysterol 3 in the cytosol. Tachysterol 3 formation, no gene assigned.
- Previtamin D3 <-> Calciol; (+)-Vitamin D3 in the cytosol. Vitamin D3 formation, no gene assigned.
- H+ + NADPH + O2 + Vitamin D2; ergocalciferol -> 25-Hydroxyvitamin D2 + H2O + NADP+ in the mitochondrion. Vitamin D-25-hydroxylase (D2), no gene assigned.
- 25-Hydroxyvitamin D2 + H+ + NADPH + O2 -> 24R,25-Dihyoxyvitamin D2 + H2O + NADP+ in the mitochondrion. 24,25VITD2Hm, no gene assigned.
- 24R,25-Dihyoxyvitamin D2 + H+ + NADPH + O2 -> 1-alpha,24R,25-Trihydroxyvitamin D2 + H2O + NADP+ in the mitochondrion. 1a,24,25VITD2Hm, no gene assigned.
- 25-Hydroxyvitamin D2 + H+ + NADPH + O2 -> 1-alpha,25-Dihydroxyvitamin D2 + H2O + NADP+ in the mitochondrion. 1-alpha-Vitamin D-25-hydroxylase (D2), no gene assigned.
- 1-alpha,25-Dihydroxyvitamin D2 + H+ + NADPH + O2 -> 1-alpha,24R,25-Trihydroxyvitamin D2 + H2O + NADP+ in the mitochondrion. 1a,25VITD2Hm, no gene assigned.
- H+ + NADPH + O2 + Calciol; (+)-Vitamin D3 -> 25-Hydroxyvitamin D3 + H2O + NADP+ in the mitochondrion. Vitamin D-25-hydroxylase (D3) (EC 1.14.13.159), no gene assigned.
- 25-Hydroxyvitamin D3 + H+ + NADPH + O2 -> 24R,25-Dihydroxyvitamin D3 + H2O + NADP+ in the mitochondrion. 24,25VITD3Hm, no gene assigned.
- 24R,25-Dihydroxyvitamin D3 + H+ + NADPH + O2 -> 1-alpha,24R,25-Trihydroxyvitamin D3 + H2O + NADP+ in the mitochondrion. 1a,24,25VITD3Hm, no gene assigned.
- 25-Hydroxyvitamin D3 + H+ + NADPH + O2 -> 1-alpha,25-Dihydroxyvitamin D3 + H2O + NADP+ in the mitochondrion. 1-alpha-Vitamin D-25-hydroxylase (D3), no gene assigned.
- 1-alpha,25-Dihydroxyvitamin D3 + H+ + NADPH + O2 -> 1-alpha,24R,25-Trihydroxyvitamin D3 + H2O + NADP+ in the mitochondrion. 1a,25VITD3Hm, no gene assigned.

Subsystem: Vitamin D